# Fatty acid metabolism - Lactococcus lactis subsp. lactis KF147
KEGG pathway llk01212
Organism: Lactococcus lactis subsp. lactis KF147 (Prokaryotes > Bacteria > Bacilli > Lactococcus)
Projected from a reference pathway through KEGG orthologs, so not all of it need apply to this organism.
Class: Pathway map

[Fatty acid biosynthesis, elongation (module M00083, complete in this genome)]
Step 1: Acetyl-[acyl-carrier protein] + Malonyl-[acyl-carrier protein] => Acetoacetyl-[acp]. Acetyl-[acyl-carrier protein] + Malonyl-[acyl-carrier protein] <=> Acetoacetyl-[acp] + CO2 + Acyl-carrier protein (R04355, EC 2.3.1.179). Catalysed by 3-oxoacyl-[acyl-carrier-protein] synthase II: fabF (LLKF_0795).
Step 2: Acetoacetyl-[acp] => (3R)-3-Hydroxybutanoyl-[acyl-carrier protein]. (3R)-3-Hydroxybutanoyl-[acyl-carrier protein] + NADP+ <=> Acetoacetyl-[acp] + NADPH + H+ (R04533, EC 1.1.1.100). Catalysed by 3-oxoacyl-[acyl-carrier protein] reductase: LLKF_0100, fabG (LLKF_0794), yiaB (LLKF_0814), fabG (LLKF_1959).
Step 3: (3R)-3-Hydroxybutanoyl-[acyl-carrier protein] => But-2-enoyl-[acyl-carrier protein]. (3R)-3-Hydroxybutanoyl-[acyl-carrier protein] <=> But-2-enoyl-[acyl-carrier protein] + H2O (R04428, EC 4.2.1.59). Catalysed by 3-hydroxyacyl-[acyl-carrier-protein] dehydratase: fabZ (LLKF_0543), fabZ (LLKF_0797).
Step 4: But-2-enoyl-[acyl-carrier protein] => Butyryl-[acp]. Butyryl-[acp] + NAD+ <=> But-2-enoyl-[acyl-carrier protein] + NADH + H+ (R04429, EC 1.3.1.9). Catalysed by enoyl-[acyl-carrier protein] reductase I: fabI (LLKF_0544); enoyl-[acyl-carrier protein] reductase II: fabL (LLKF_1960). Alternatively: Butyryl-[acp] + NADP+ <=> But-2-enoyl-[acyl-carrier protein] + NADPH + H+ (R04430, EC 1.3.1.10). Catalysed by enoyl-[acyl-carrier protein] reductase I: fabI.
Step 5: Butyryl-[acp] + Malonyl-[acyl-carrier protein] => 3-Oxohexanoyl-[acp]. Butyryl-[acp] + Malonyl-[acyl-carrier protein] <=> 3-Oxohexanoyl-[acp] + CO2 + Acyl-carrier protein (R04952, EC 2.3.1.179). Catalysed by 3-oxoacyl-[acyl-carrier-protein] synthase II: fabF.
Step 6: 3-Oxohexanoyl-[acp] => (3R)-3-Hydroxyhexanoyl-[acyl-carrier protein]. (3R)-3-Hydroxyhexanoyl-[acyl-carrier protein] + NADP+ <=> 3-Oxohexanoyl-[acp] + NADPH + H+ (R04953, EC 1.1.1.100). Catalysed by 3-oxoacyl-[acyl-carrier protein] reductase: LLKF_0100, fabG, yiaB.
Step 7: (3R)-3-Hydroxyhexanoyl-[acyl-carrier protein] => trans-Hex-2-enoyl-[acp]. (3R)-3-Hydroxyhexanoyl-[acyl-carrier protein] <=> trans-Hex-2-enoyl-[acp] + H2O (R04954, EC 4.2.1.59). Catalysed by 3-hydroxyacyl-[acyl-carrier-protein] dehydratase: fabZ.
Step 8: trans-Hex-2-enoyl-[acp] => Hexanoyl-[acp]. Hexanoyl-[acp] + NAD+ <=> trans-Hex-2-enoyl-[acp] + NADH + H+ (R04955, EC 1.3.1.9). Catalysed by enoyl-[acyl-carrier protein] reductase I: fabI; enoyl-[acyl-carrier protein] reductase II: fabL. Alternatively: Hexanoyl-[acp] + NADP+ <=> trans-Hex-2-enoyl-[acp] + NADPH + H+ (R04956, EC 1.3.1.10). Catalysed by enoyl-[acyl-carrier protein] reductase I: fabI.
Step 9: Hexanoyl-[acp] + Malonyl-[acyl-carrier protein] => 3-Oxooctanoyl-[acp]. Hexanoyl-[acp] + Malonyl-[acyl-carrier protein] <=> 3-Oxooctanoyl-[acp] + CO2 + Acyl-carrier protein (R04957, EC 2.3.1.179). Catalysed by 3-oxoacyl-[acyl-carrier-protein] synthase II: fabF.
Step 10: 3-Oxooctanoyl-[acp] => (3R)-3-Hydroxyoctanoyl-[acyl-carrier protein]. (3R)-3-Hydroxyoctanoyl-[acyl-carrier protein] + NADP+ <=> 3-Oxooctanoyl-[acp] + NADPH + H+ (R04536, EC 1.1.1.100). Catalysed by 3-oxoacyl-[acyl-carrier protein] reductase: LLKF_0100, fabG, yiaB.
Step 11: (3R)-3-Hydroxyoctanoyl-[acyl-carrier protein] => trans-Oct-2-enoyl-[acp]. (3R)-3-Hydroxyoctanoyl-[acyl-carrier protein] <=> trans-Oct-2-enoyl-[acp] + H2O (R04537, EC 4.2.1.59). Catalysed by 3-hydroxyacyl-[acyl-carrier-protein] dehydratase: fabZ.
Step 12: trans-Oct-2-enoyl-[acp] => Octanoyl-[acp]. Octanoyl-[acp] + NAD+ <=> trans-Oct-2-enoyl-[acp] + NADH + H+ (R04958, EC 1.3.1.9). Catalysed by enoyl-[acyl-carrier protein] reductase I: fabI; enoyl-[acyl-carrier protein] reductase II: fabL. Alternatively: Octanoyl-[acp] + NADP+ <=> trans-Oct-2-enoyl-[acp] + NADPH + H+ (R04959, EC 1.3.1.10). Catalysed by enoyl-[acyl-carrier protein] reductase I: fabI.
Step 13: Octanoyl-[acp] + Malonyl-[acyl-carrier protein] => 3-Oxodecanoyl-[acp]. Octanoyl-[acp] + Malonyl-[acyl-carrier protein] <=> 3-Oxodecanoyl-[acp] + CO2 + Acyl-carrier protein (R04960, EC 2.3.1.179). Catalysed by 3-oxoacyl-[acyl-carrier-protein] synthase II: fabF.
Step 14: 3-Oxodecanoyl-[acp] => (3R)-3-Hydroxydecanoyl-[acyl-carrier protein]. (3R)-3-Hydroxydecanoyl-[acyl-carrier protein] + NADP+ <=> 3-Oxodecanoyl-[acp] + NADPH (R04534, EC 1.1.1.100). Catalysed by 3-oxoacyl-[acyl-carrier protein] reductase: LLKF_0100, fabG, yiaB.
Step 15: (3R)-3-Hydroxydecanoyl-[acyl-carrier protein] => trans-Dec-2-enoyl-[acp]. (3R)-3-Hydroxydecanoyl-[acyl-carrier protein] <=> trans-Dec-2-enoyl-[acp] + H2O (R04535, EC 4.2.1.59). Catalysed by 3-hydroxyacyl-[acyl-carrier-protein] dehydratase: fabZ.
Step 16: trans-Dec-2-enoyl-[acp] => Decanoyl-[acp]. Decanoyl-[acp] + NAD+ <=> trans-Dec-2-enoyl-[acp] + NADH + H+ (R04961, EC 1.3.1.9). Catalysed by enoyl-[acyl-carrier protein] reductase I: fabI; enoyl-[acyl-carrier protein] reductase II: fabL. Alternatively: Decanoyl-[acp] + NADP+ <=> trans-Dec-2-enoyl-[acp] + NADPH + H+ (R04962, EC 1.3.1.10). Catalysed by enoyl-[acyl-carrier protein] reductase I: fabI.
Step 17: Decanoyl-[acp] + Malonyl-[acyl-carrier protein] => 3-Oxododecanoyl-[acp]. Decanoyl-[acp] + Malonyl-[acyl-carrier protein] <=> 3-Oxododecanoyl-[acp] + CO2 + Acyl-carrier protein (R04963, EC 2.3.1.179). Catalysed by 3-oxoacyl-[acyl-carrier-protein] synthase II: fabF.
Step 18: 3-Oxododecanoyl-[acp] => (3R)-3-Hydroxydodecanoyl-[acyl-carrier protein]. (3R)-3-Hydroxydodecanoyl-[acyl-carrier protein] + NADP+ <=> 3-Oxododecanoyl-[acp] + NADPH + H+ (R04964, EC 1.1.1.100). Catalysed by 3-oxoacyl-[acyl-carrier protein] reductase: LLKF_0100, fabG, yiaB.
Step 19: (3R)-3-Hydroxydodecanoyl-[acyl-carrier protein] => trans-Dodec-2-enoyl-[acp]. (3R)-3-Hydroxydodecanoyl-[acyl-carrier protein] <=> trans-Dodec-2-enoyl-[acp] + H2O (R04965, EC 4.2.1.59). Catalysed by 3-hydroxyacyl-[acyl-carrier-protein] dehydratase: fabZ.
Step 20: trans-Dodec-2-enoyl-[acp] => Dodecanoyl-[acyl-carrier protein]. Dodecanoyl-[acyl-carrier protein] + NAD+ <=> trans-Dodec-2-enoyl-[acp] + NADH + H+ (R04724, EC 1.3.1.9). Catalysed by enoyl-[acyl-carrier protein] reductase I: fabI; enoyl-[acyl-carrier protein] reductase II: fabL. Alternatively: Dodecanoyl-[acyl-carrier protein] + NADP+ <=> trans-Dodec-2-enoyl-[acp] + NADPH + H+ (R04725, EC 1.3.1.10). Catalysed by enoyl-[acyl-carrier protein] reductase I: fabI.
Step 21: Dodecanoyl-[acyl-carrier protein] + Malonyl-[acyl-carrier protein] => 3-Oxotetradecanoyl-[acp]. Dodecanoyl-[acyl-carrier protein] + Malonyl-[acyl-carrier protein] <=> 3-Oxotetradecanoyl-[acp] + CO2 + Acyl-carrier protein (R04726, EC 2.3.1.179). Catalysed by 3-oxoacyl-[acyl-carrier-protein] synthase II: fabF.
Step 22: 3-Oxotetradecanoyl-[acp] => (3R)-3-Hydroxytetradecanoyl-[acyl-carrier protein]. (3R)-3-Hydroxytetradecanoyl-[acyl-carrier protein] + NADP+ <=> 3-Oxotetradecanoyl-[acp] + NADPH + H+ (R04566, EC 1.1.1.100). Catalysed by 3-oxoacyl-[acyl-carrier protein] reductase: LLKF_0100, fabG, yiaB.
Step 23: (3R)-3-Hydroxytetradecanoyl-[acyl-carrier protein] => trans-Tetradec-2-enoyl-[acp]. (3R)-3-Hydroxytetradecanoyl-[acyl-carrier protein] <=> trans-Tetradec-2-enoyl-[acp] + H2O (R04568, EC 4.2.1.59). Catalysed by 3-hydroxyacyl-[acyl-carrier-protein] dehydratase: fabZ.
Step 24: trans-Tetradec-2-enoyl-[acp] => Tetradecanoyl-[acp]. Tetradecanoyl-[acp] + NAD+ <=> trans-Tetradec-2-enoyl-[acp] + NADH + H+ (R04966, EC 1.3.1.9). Catalysed by enoyl-[acyl-carrier protein] reductase I: fabI; enoyl-[acyl-carrier protein] reductase II: fabL. Alternatively: Tetradecanoyl-[acp] + NADP+ <=> trans-Tetradec-2-enoyl-[acp] + NADPH + H+ (R04967, EC 1.3.1.10). Catalysed by enoyl-[acyl-carrier protein] reductase I: fabI.
Step 25: Tetradecanoyl-[acp] + Malonyl-[acyl-carrier protein] => 3-Oxohexadecanoyl-[acp]. Tetradecanoyl-[acp] + Malonyl-[acyl-carrier protein] <=> 3-Oxohexadecanoyl-[acp] + CO2 + Acyl-carrier protein (R04968, EC 2.3.1.179). Catalysed by 3-oxoacyl-[acyl-carrier-protein] synthase II: fabF.
Step 26: 3-Oxohexadecanoyl-[acp] => (3R)-3-Hydroxypalmitoyl-[acyl-carrier protein]. (3R)-3-Hydroxypalmitoyl-[acyl-carrier protein] + NADP+ <=> 3-Oxohexadecanoyl-[acp] + NADPH + H+ (R04543, EC 1.1.1.100). Catalysed by 3-oxoacyl-[acyl-carrier protein] reductase: LLKF_0100, fabG, yiaB.
Step 27: (3R)-3-Hydroxypalmitoyl-[acyl-carrier protein] => trans-Hexadec-2-enoyl-[acp]. (3R)-3-Hydroxypalmitoyl-[acyl-carrier protein] <=> trans-Hexadec-2-enoyl-[acp] + H2O (R04544, EC 4.2.1.59). Catalysed by 3-hydroxyacyl-[acyl-carrier-protein] dehydratase: fabZ.
Step 28: trans-Hexadec-2-enoyl-[acp] => Hexadecanoyl-[acp]. Hexadecanoyl-[acp] + NAD+ <=> trans-Hexadec-2-enoyl-[acp] + NADH + H+ (R04969, EC 1.3.1.9). Catalysed by enoyl-[acyl-carrier protein] reductase I: fabI; enoyl-[acyl-carrier protein] reductase II: fabL. Alternatively: Hexadecanoyl-[acp] + NADP+ <=> trans-Hexadec-2-enoyl-[acp] + NADPH + H+ (R04970, EC 1.3.1.10). Catalysed by enoyl-[acyl-carrier protein] reductase I: fabI.

[Fatty acid biosynthesis, initiation (module M00082, complete in this genome)]
Step 1: Acetyl-CoA => Malonyl-CoA. ATP + Acetyl-CoA + HCO3- <=> ADP + Orthophosphate + Malonyl-CoA (R00742, EC 6.4.1.2). Catalysed by acetyl-CoA carboxylase, biotin carboxylase subunit: accC (LLKF_0798); acetyl-CoA carboxylase carboxyl transferase subunit alpha: accA (LLKF_0800); acetyl-CoA carboxylase carboxyl transferase subunit beta: accD (LLKF_0799); acetyl-CoA carboxylase biotin carboxyl carrier protein: accB (LLKF_0796).
Step 2: Malonyl-CoA => Malonyl-[acyl-carrier protein]. Malonyl-CoA + Acyl-carrier protein <=> CoA + Malonyl-[acyl-carrier protein] (R01626, EC 2.3.1.39). Catalysed by [acyl-carrier-protein] S-malonyltransferase: fabD (LLKF_0793), pksA (LLKF_1214).
Step 3: From the substrate of step 1: Acetyl-CoA => Acetyl-[acyl-carrier protein]. Reaction R01624. No gene is listed for this step.
Step 4: Acetyl-[acyl-carrier protein] + Malonyl-[acyl-carrier protein] => Acetoacetyl-[acp]. Reaction R04355 (fabF), as in step 1 of module M00083.
* Alternative to steps 3-4: Acetyl-CoA + Malonyl-[acyl-carrier protein] => Acetoacetyl-[acp]. Acetyl-CoA + Malonyl-[acyl-carrier protein] <=> Acetoacetyl-[acp] + CoA + CO2 (R10707, EC 2.3.1.180). Catalysed by 3-oxoacyl-[acyl-carrier-protein] synthase III: fabH (LLKF_0791).

[Further reactions]
* 3-Oxohexanoyl-CoA <=> Butanoyl-CoA + Acetyl-CoA. Acetyl-CoA + Butanoyl-CoA <=> CoA + 3-Oxohexanoyl-CoA (R01177, EC 2.3.1.9). Catalysed by acetyl-CoA C-acetyltransferase: thiL (LLKF_1695), fadA (LLKF_1956).
* Acetoacetyl-CoA <=> Acetyl-CoA. 2 Acetyl-CoA <=> CoA + Acetoacetyl-CoA (R00238, EC 2.3.1.9). Catalysed by acetyl-CoA C-acetyltransferase: thiL, fadA.
* Hexadecanoic acid => Palmitoyl-CoA. ATP + Hexadecanoic acid + CoA <=> AMP + Palmitoyl-CoA + Diphosphate (R01280, EC 6.2.1.3). Catalysed by long-chain-fatty-acid---CoA ligase: LLKF_1293, yseB (LLKF_1955).
* Hexadecanoyl-[acp] => 3-Oxostearoyl-[acp]. Hexadecanoyl-[acp] + Malonyl-[acyl-carrier protein] <=> 3-Oxostearoyl-[acp] + Acyl-carrier protein + CO2 (R07762, EC 2.3.1.179). Catalysed by 3-oxoacyl-[acyl-carrier-protein] synthase II: fabF.
* 3-Oxostearoyl-[acp] => (3R)-3-Hydroxyoctadecanoyl-[acyl-carrier protein]. 3-Oxostearoyl-[acp] + NADPH + H+ <=> (3R)-3-Hydroxyoctadecanoyl-[acyl-carrier protein] + NADP+ (R07763, EC 1.1.1.100). Catalysed by 3-oxoacyl-[acyl-carrier protein] reductase: LLKF_0100, fabG, yiaB.
* (3R)-3-Hydroxyoctadecanoyl-[acyl-carrier protein] => (2E)-Octadecenoyl-[acp]. (3R)-3-Hydroxyoctadecanoyl-[acyl-carrier protein] <=> (2E)-Octadecenoyl-[acp] + H2O (R07764, EC 2.3.1.-, 4.2.1.-). Catalysed by 3-hydroxyacyl-[acyl-carrier-protein] dehydratase: fabZ.
* (2E)-Octadecenoyl-[acp] => Octadecanoyl-[acyl-carrier protein]. (2E)-Octadecenoyl-[acp] + NADH + H+ <=> Octadecanoyl-[acyl-carrier protein] + NAD+ (R07765, EC 1.3.1.9). Catalysed by enoyl-[acyl-carrier protein] reductase I: fabI; enoyl-[acyl-carrier protein] reductase II: fabL.

[Modules complete in this genome]
* beta-Oxidation, acyl-CoA synthesis (M00086)
* Fatty acid biosynthesis, initiation (M00082)
* Fatty acid biosynthesis, elongation (M00083)
